One subsystem of output_pathwaytools_ec042 (PaulineGHG/aucomana), a genome-scale metabolic model of an organism or community that the file does not name: 3 reactions and 3 genes.

reaction | equation | compartment | EC | gene rule | PMID
1-acyl-glycerol-3-phosphate acyltransferase | an acyl-[acyl-carrier protein] + a 1-acyl-sn-glycerol 3-phosphate → a 1,2-diacyl-sn-glycerol 3-phosphate + a soluble [acyl-carrier protein] | cytosol | - | EC042_3306 | -
phosphatidate cytidylyltransferase | H+ + CTP + a 1,2-diacyl-sn-glycerol 3-phosphate → a CDP-diacylglycerol + diphosphate | cytosol | - | EC042_0173 | -
glycerol-3-phosphate dehydrogenase | glycerone phosphate + NAD(P)H + H+ → sn-glycerol 3-phosphate + NAD(P)+ | cytosol | - | EC042_3918 | -

Genes: EC042_3306, EC042_0173, EC042_3918

Subsystem: CDP-diacylglycerol biosynthesis III